AGORA2 Bacillus wiedmannii BAG6X1 1: Histidine metabolism
Organism: Bacillus wiedmannii BAG6X1 1
17 reactions and 20 genes.

reaction | equation | compartment | EC | gene rule | PMID
ATP phosphoribosyltransferase | ATP + 5-Phospho-alpha-D-ribose 1-diphosphate => Diphosphate + 1-(5-Phosphoribosyl)-ATP | cytosol | 2.4.2.17 | 1053194.3.870_2.peg or 1053194.3.871_1.peg | -
phosphoribosyl-ATP pyrophosphatase | Water + 1-(5-Phosphoribosyl)-ATP => proton + Diphosphate + 1-(5-Phosphoribosyl)-AMP | cytosol | 3.6.1.31 | 1053194.3.878_4.peg | -
phosphoribosyl-AMP cyclohydrolase | Water + 1-(5-Phosphoribosyl)-AMP => 1-(5-Phosphoribosyl)-5-[(5-phosphoribosylamino)methylideneamino]imidazole-4-carboxamide | cytosol | 3.5.4.19 | 1053194.3.877_5.peg | -
1-(5-phosphoribosyl)-5-[(5-phosphoribosylamino)methylideneamino)imidazole-4-carboxamide isomerase | 1-(5-Phosphoribosyl)-5-[(5-phosphoribosylamino)methylideneamino]imidazole-4-carboxamide <=> 5-[(5-phospho-1-deoxyribulos-1-ylamino)methylideneamino]-1-(5-phosphoribosyl)imidazole-4-carboxamide | cytosol | 5.3.1.16 | 1053194.3.875_6.peg | -
Imidazole-glycerol-3-phosphate synthase | L-glutamine + 5-[(5-phospho-1-deoxyribulos-1-ylamino)methylideneamino]-1-(5-phosphoribosyl)imidazole-4-carboxamide => 5-Amino-1-(5-Phospho-D-ribosyl)imidazole-4-carboxamide + D-erythro-1-(Imidazol-4-yl)glycerol 3-phosphate + L-glutamate + proton | cytosol | 2.4.2.- | 1053194.3.874_7.peg | -
imidazoleglycerol-phosphate dehydratase | D-erythro-1-(Imidazol-4-yl)glycerol 3-phosphate => Water + 3-(Imidazol-4-yl)-2-oxopropyl phosphate | cytosol | 4.2.1.19 | 1053194.3.873_8.peg | -
Histidinol-phosphate aminotransferase (EC 2.6.1.9) | 2-Oxoglutarate + L-Histidinol phosphate <=> L-glutamate + 3-(Imidazol-4-yl)-2-oxopropyl phosphate | cytosol | 2.6.1.9 | 1053194.3.2454_9.peg or 1053194.3.983_9.peg | -
histidinol-phosphatase | Water + L-Histidinol phosphate => L-Histidinol + hydrogenphosphate | cytosol | 3.1.3.15 | 1053194.3.1698_14.peg or 1053194.3.879_11.peg | -
histidinol dehydrogenase | Water + L-Histidinol + 2 Nicotinamide adenine dinucleotide => 3 proton + L-histidine + 2 Nicotinamide adenine dinucleotide - reduced | cytosol | 1.1.1.23 | 1053194.3.872_15.peg | -
Histidase | L-histidine => Ammonium + Urocanate | cytosol | 4.3.1.3 | Bacillus_wiedmannii_BAG6X1_1__.RAST.CDS.3327 | -
Urocanase | Water + Urocanate => 4-Imidazolone-5-propanoate | cytosol | 4.2.1.49 | Bacillus_wiedmannii_BAG6X1_1__.RAST.CDS.3326 | -
Imidazolonepropionase | 4-Imidazolone-5-propanoate + Water => N-Formimidoyl-L-glutamate + proton | cytosol | 3.5.2.7 | Bacillus_wiedmannii_BAG6X1_1__.RAST.CDS.3325 | -
formimidoylglutamase | N-Formimidoyl-L-glutamate + Water + proton => Formamide + L-glutamate | cytosol | 3.5.3.8 | Bacillus_wiedmannii_BAG6X1_1__.RAST.CDS.3324 | -
L-histidinol:NAD+ oxidoreductase | L-Histidinol + Nicotinamide adenine dinucleotide <=> proton + L-Histidinal + Nicotinamide adenine dinucleotide - reduced | cytosol | - | Bacillus_wiedmannii_BAG6X1_1__.RAST.CDS.879 | -
L-histidinal:NAD+ oxidoreductase | Water + L-Histidinal + Nicotinamide adenine dinucleotide => 2 proton + L-histidine + Nicotinamide adenine dinucleotide - reduced | cytosol | - | Bacillus_wiedmannii_BAG6X1_1__.RAST.CDS.879 | -
Imidazole Acetaldeyde Dehydrogenase | Water + imidazole-4-acetaldehyde + Nicotinamide adenine dinucleotide => 2 proton + imidazol-4-ylacetate + Nicotinamide adenine dinucleotide - reduced | cytosol | 1.2.1.3 | Bacillus_wiedmannii_BAG6X1_1__.RAST.CDS.757 or Bacillus_wiedmannii_BAG6X1_1__.RAST.CDS.3230 | -
iad[c] amidohydrolase | Water + Indole-3-acetamide => indole-3-acetate + Ammonium | cytosol | 3.5.1.4 | Bacillus_wiedmannii_BAG6X1_1__.RAST.CDS.3739 | -